iSSON_1240 (pascalaldo/bigg_models_data): Citric Acid Cycle
Organism: an organism or community that the file does not name
14 reactions and 21 genes.

- Fumarate + 2-Demethylmenaquinol 8 => 2-Demethylmenaquinone 8 + Succinate in the cytosol. fumarate reductase (EC 1.3.99.1), encoded by SSON_4337 and SSON_4338 and SSON_4339 and SSON_4340.
- Succinate + Coenzyme A + ATP <=> ADP + Succinyl-CoA + Phosphate in the cytosol. succinyl-CoA synthetase (ADP-forming) (EC 6.2.1.5), encoded by SSON_0679 and SSON_0680.
- H2O + Fumarate <=> L-Malate in the cytosol. fumarase (EC 4.2.1.2), encoded by SSON_1548 or SSON_1549.
- L-Malate + Nicotinamide adenine dinucleotide <=> Oxaloacetate + H+ + Nicotinamide adenine dinucleotide - reduced in the cytosol. malate dehydrogenase (EC 1.1.1.299, 1.1.1.37), encoded by SSON_3378.
- Oxaloacetate + Acetyl-CoA + H2O => Coenzyme A + H+ + Citrate in the cytosol. citrate synthase (EC 2.3.3.1, 2.3.3.16, 2.3.3.3), encoded by SSON_0671.
- Citrate <=> H2O + cis-Aconitate in the cytosol. aconitase (half-reaction A, Citrate hydro-lyase) (EC 4.2.1.3), encoded by SSON_0126 or SSON_1864.
- H2O + cis-Aconitate <=> Isocitrate in the cytosol. aconitase (half-reaction B, Isocitrate hydro-lyase) (EC 4.2.1.3), encoded by SSON_0126 or SSON_1864.
- Nicotinamide adenine dinucleotide phosphate + Isocitrate <=> Nicotinamide adenine dinucleotide phosphate - reduced + CO2 + 2-Oxoglutarate in the cytosol. isocitrate dehydrogenase (NADP) (EC 1.1.1.42), encoded by SSON_1154.
- Nicotinamide adenine dinucleotide + Coenzyme A + 2-Oxoglutarate => CO2 + Nicotinamide adenine dinucleotide - reduced + Succinyl-CoA in the cytosol. 2-Oxogluterate dehydrogenase (EC 1.2.1.52, 1.2.4.2, 1.8.1.4), encoded by SSON_0124 and SSON_0677 and SSON_0678.
- Citrate => Oxaloacetate + Acetate in the cytosol. Citrate lyase (EC 4.1.3.6), encoded by (SSON_0567 and SSON_0568 and SSON_0569) and SSON_0566.
- L-Malate + O2 <=> Oxaloacetate + Hydrogen peroxide in the cytosol. malate oxidase (EC 1.1.5.4), no gene assigned.
- L-Malate + Ubiquinone-8 => Oxaloacetate + Ubiquinol-8 in the cytosol. Malate dehydrogenase (ubiquinone 8 as acceptor), encoded by SSON_2268.
- Menaquinone 8 + L-Malate => Oxaloacetate + Menaquinol 8 in the cytosol. Malate dehydrogenase (menaquinone 8 as acceptor), encoded by SSON_2268.
- Menaquinol 8 + Fumarate => Succinate + Menaquinone 8 in the cytosol. fumarate reductase, encoded by SSON_4337 and SSON_4338 and SSON_4339 and SSON_4340.

Genes: SSON_0126, SSON_1864, SSON_0124, SSON_0677, SSON_0678, SSON_0567, SSON_0568, SSON_0569, SSON_0566, SSON_0671, SSON_4337, SSON_4338, SSON_4339, SSON_4340, SSON_1548, SSON_1549, SSON_1154, SSON_3378, SSON_2268, SSON_0679, SSON_0680